Pathway: Biosynthesis of secondary metabolites - Salmonella enterica subsp. enterica serovar Bovismorbificans (part 3 of 3)
KEGG pathway senb01110
Organism: Salmonella enterica subsp. enterica serovar Bovismorbificans (Prokaryotes > Bacteria > Enterobacteria > Salmonella)
Projected from a reference pathway through KEGG orthologs, so not all of it need apply to this organism.

Further reactions:
- L-Glutamate 5-semialdehyde <=> L-Glutamyl 5-phosphate. L-Glutamate 5-semialdehyde + Orthophosphate + NADP+ <=> L-Glutamyl 5-phosphate + NADPH + H+ (R03313, EC 1.2.1.41). Catalysed by glutamate-5-semialdehyde dehydrogenase: proA (BN855_3140).
- N-Acetyl-L-glutamate 5-semialdehyde <=> N-Acetyl-L-glutamate 5-phosphate. N-Acetyl-L-glutamate 5-semialdehyde + Orthophosphate + NADP+ <=> N-Acetyl-L-glutamate 5-phosphate + NADPH + H+ (R03443, EC 1.2.1.38). Catalysed by N-acetyl-gamma-glutamyl-phosphate reductase: argC (BN855_41990).
- L-Ornithine <=> Putrescine. L-Ornithine <=> Putrescine + CO2 (R00670, EC 4.1.1.17). Catalysed by ornithine decarboxylase: BN855_31870, speF (BN855_6880).
- S-Adenosylmethioninamine + Putrescine <=> Spermidine. S-Adenosylmethioninamine + Putrescine <=> 5'-Methylthioadenosine + Spermidine (R01920, EC 2.5.1.16). Catalysed by spermidine synthase: speE (BN855_1790).
- sn-Glycerol 3-phosphate <=> Glycerone phosphate. sn-Glycerol 3-phosphate + NAD+ <=> Glycerone phosphate + NADH + H+ (R00842, EC 1.1.1.94). Catalysed by glycerol-3-phosphate dehydrogenase (NAD(P)+): BN855_37950.
- sn-Glycerol 3-phosphate <=> Glycerone phosphate. sn-Glycerol 3-phosphate + NADP+ <=> Glycerone phosphate + NADPH + H+ (R00844, EC 1.1.1.94). Catalysed by glycerol-3-phosphate dehydrogenase (NAD(P)+): BN855_37950.
- sn-Glycerol 3-phosphate <=> Glycerone phosphate. sn-Glycerol 3-phosphate + FAD <=> Glycerone phosphate + FADH2 (R00848, EC 1.1.5.3). Catalysed by glycerol-3-phosphate dehydrogenase: BN855_23650, BN855_35990; glycerol-3-phosphate dehydrogenase subunit B: glpB (BN855_23660); glycerol-3-phosphate dehydrogenase subunit C: BN855_23670.
- sn-Glycerol 3-phosphate <=> 1-Acyl-sn-glycerol 3-phosphate. sn-Glycerol 3-phosphate + Acyl-CoA <=> 1-Acyl-sn-glycerol 3-phosphate + CoA (R00851, EC 2.3.1.15). Catalysed by glycerol-3-phosphate O-acyltransferase: BN855_43040.
- sn-Glycerol 3-phosphate <=> 1-Acyl-sn-glycerol 3-phosphate. Acyl phosphate + sn-Glycerol 3-phosphate <=> 1-Acyl-sn-glycerol 3-phosphate + Orthophosphate (R12241, EC 2.3.1.275). Catalysed by acyl phosphate:glycerol-3-phosphate acyltransferase: BN855_32870.
- D-Ribulose 5-phosphate <=> D-Xylulose 5-phosphate (R01529, EC 5.1.3.1). Catalysed by ribulose-phosphate 3-epimerase: rpe (BN855_35610), BN855_41560.
- 2-Polyprenyl-6-methoxyphenol <=> 2-Polyprenyl-6-methoxy-1,4-benzoquinone. 2-Polyprenyl-6-methoxyphenol + Oxygen <=> 2-Polyprenyl-6-methoxy-1,4-benzoquinone + H2O (R08773, EC 1.14.13.-). Catalysed by 2-octaprenyl-6-methoxyphenol hydroxylase: BN855_31240.
- 2-Polyprenyl-6-methoxy-1,4-benzoquinone <=> 2-Polyprenyl-3-methyl-6-methoxy-1,4-benzoquinone. 2-Polyprenyl-6-methoxy-1,4-benzoquinone + S-Adenosyl-L-methionine <=> 2-Polyprenyl-3-methyl-6-methoxy-1,4-benzoquinone + S-Adenosyl-L-homocysteine (R08774). Catalysed by demethylmenaquinone methyltransferase / 2-methoxy-6-polyprenyl-1,4-benzoquinol methylase: BN855_40420.
- 2-Polyprenyl-3-methyl-6-methoxy-1,4-benzoquinone <=> 2-Polyprenyl-3-methyl-5-hydroxy-6-methoxy-1,4-benzoquinone. 2-Polyprenyl-3-methyl-6-methoxy-1,4-benzoquinone + Reduced acceptor + Oxygen <=> 2-Polyprenyl-3-methyl-5-hydroxy-6-methoxy-1,4-benzoquinone + Acceptor + H2O (R08775, EC 1.14.13.-). Catalysed by 3-demethoxyubiquinol 3-hydroxylase: BN855_6640.
- D-Fructose 6-phosphate <=> D-Fructose 1,6-bisphosphate. ATP + D-Fructose 6-phosphate <=> ADP + D-Fructose 1,6-bisphosphate (R00756, EC 2.7.1.11). Catalysed by 6-phosphofructokinase 1: pfkA (BN855_41370); 6-phosphofructokinase 2: pfkB (BN855_13630).
- D-Fructose 1,6-bisphosphate <=> Glycerone phosphate + D-Glyceraldehyde 3-phosphate (R01068, EC 4.1.2.13). Catalysed by fructose-bisphosphate aldolase, class II: fbaA (BN855_31380); fructose-bisphosphate aldolase, class I: BN855_22310.
- D-Glyceraldehyde 3-phosphate <=> Glycerone phosphate (R01015, EC 5.3.1.1). Catalysed by triosephosphate isomerase (TIM): tpiA (BN855_41570).
- D-Glyceraldehyde 3-phosphate <=> 3-Phospho-D-glyceroyl phosphate. D-Glyceraldehyde 3-phosphate + Orthophosphate + NAD+ <=> 3-Phospho-D-glyceroyl phosphate + NADH + H+ (R01061, EC 1.2.1.12). Catalysed by glyceraldehyde 3-phosphate dehydrogenase (phosphorylating): BN855_13240.
- D-Glyceraldehyde 3-phosphate + D-Fructose 6-phosphate <=> D-Erythrose 4-phosphate + D-Xylulose 5-phosphate. D-Fructose 6-phosphate + D-Glyceraldehyde 3-phosphate <=> D-Erythrose 4-phosphate + D-Xylulose 5-phosphate (R01067, EC 2.2.1.1). Catalysed by transketolase: BN855_24230, BN855_24240, tkt (BN855_25590), tktA (BN855_31460).
- D-Glyceraldehyde 3-phosphate + Sedoheptulose 7-phosphate <=> D-Xylulose 5-phosphate + D-Ribose 5-phosphate. Sedoheptulose 7-phosphate + D-Glyceraldehyde 3-phosphate <=> D-Ribose 5-phosphate + D-Xylulose 5-phosphate (R01641, EC 2.2.1.1). Catalysed by transketolase: BN855_24230, BN855_24240, tkt, tktA.
- D-Ribose 5-phosphate <=> 5-Phospho-alpha-D-ribose 1-diphosphate. ATP + D-Ribose 5-phosphate <=> AMP + 5-Phospho-alpha-D-ribose 1-diphosphate (R01049, EC 2.7.6.1). Catalysed by ribose-phosphate pyrophosphokinase: prs (BN855_18350).
- D-Ribose 5-phosphate <=> D-Ribulose 5-phosphate (R01056, EC 5.3.1.6). Catalysed by ribose 5-phosphate isomerase A: rpiA (BN855_31300).
- D-Glyceraldehyde 3-phosphate + Sedoheptulose 7-phosphate <=> D-Erythrose 4-phosphate + D-Fructose 6-phosphate. Sedoheptulose 7-phosphate + D-Glyceraldehyde 3-phosphate <=> D-Erythrose 4-phosphate + D-Fructose 6-phosphate (R08575, EC 2.2.1.2). Catalysed by transaldolase: talA (BN855_25580), talB (BN855_70).
- D-Fructose 6-phosphate <=> D-Fructose 1,6-bisphosphate. D-Fructose 1,6-bisphosphate + H2O <=> D-Fructose 6-phosphate + Orthophosphate (R00762, EC 3.1.3.11). Catalysed by fructose-1,6-bisphosphatase II: glpX1 (BN855_41610); fructose-1,6-bisphosphatase I: fbp (BN855_44880).
- 2-Oxoadipate <=> Glutaryl-CoA. 2-Oxoadipate + CoA + NAD+ <=> Glutaryl-CoA + CO2 + NADH + H+ (R01933, EC 1.2.1.-). Catalysed by dihydrolipoyl dehydrogenase: lpdA; 2-oxoglutarate dehydrogenase E2 component (dihydrolipoamide succinyltransferase): sucB.
- Indole <=> L-Tryptophan. L-Serine + Indole <=> L-Tryptophan + H2O (R00674, EC 4.2.1.20). Catalysed by tryptophan synthase alpha chain: trpA; tryptophan synthase beta chain: trpB.
- S-Adenosyl-L-methionine <=> S-Adenosylmethioninamine. S-Adenosyl-L-methionine + H+ <=> S-Adenosylmethioninamine + CO2 (R00178, EC 4.1.1.50). Catalysed by S-adenosylmethionine decarboxylase: speD (BN855_1770).
- Shikimate <=> 3-Dehydroshikimate. Shikimate + NAD+ <=> 3-Dehydroshikimate + NADH + H+ (R06847, EC 1.1.1.282). Catalysed by quinate/shikimate dehydrogenase: BN855_13970.
- L-Arginine <=> L-Citrulline. L-Arginine + H2O <=> L-Citrulline + Ammonia (R00552, EC 3.5.3.6). Catalysed by arginine deiminase: BN855_45430.
- L-Arginine <=> Agmatine. L-Arginine <=> Agmatine + CO2 (R00566, EC 4.1.1.19). Catalysed by arginine decarboxylase: adi (BN855_43710); arginine decarboxylase: speA (BN855_31580).
- Agmatine <=> Putrescine. Agmatine + H2O <=> Putrescine + Urea (R01157, EC 3.5.3.11). Catalysed by agmatinase: speB (BN855_31480).
- Prephenate <=> 3-(4-Hydroxyphenyl)pyruvate. Prephenate + NAD+ <=> 3-(4-Hydroxyphenyl)pyruvate + CO2 + NADH + H+ (R01728, EC 1.3.1.12). Catalysed by chorismate mutase / prephenate dehydrogenase: tyrA.
- Isocitrate <=> Oxalosuccinate. Isocitrate + NADP+ <=> Oxalosuccinate + NADPH + H+ (R01899, EC 1.1.1.42). Catalysed by isocitrate dehydrogenase: BN855_12640.
- Oxalosuccinate <=> 2-Oxoglutarate. Oxalosuccinate <=> 2-Oxoglutarate + CO2 (R00268, EC 1.1.1.42). Catalysed by isocitrate dehydrogenase: BN855_12640.
- (S)-Malate <=> Fumarate. (S)-Malate <=> Fumarate + H2O (R01082, EC 4.2.1.2). Catalysed by fumarate hydratase D: ydhZ (BN855_14260); fumarate hydratase, class I: BN855_15050, BN855_43750; fumarate hydratase subunit alpha: BN855_7340; fumarate hydratase subunit beta: BN855_7330; fumarate hydratase, class II: BN855_15060.
- D-Glucose 1-phosphate <=> alpha-D-Glucose 6-phosphate (R00959, EC 5.4.2.2). Catalysed by phosphoglucomutase: pgm (BN855_6850).
- alpha-D-Glucose 6-phosphate <=> beta-D-Glucose 6-phosphate (R02739, EC 5.1.3.15, 5.3.1.9). Catalysed by glucose-6-phosphate 1-epimerase: BN855_13230; glucose-6-phosphate isomerase: pgi (BN855_42890).
- beta-D-Glucose 6-phosphate <=> D-Glucono-1,5-lactone 6-phosphate. beta-D-Glucose 6-phosphate + NADP+ <=> D-Glucono-1,5-lactone 6-phosphate + NADPH + H+ (R02736, EC 1.1.1.363, 1.1.1.49). Catalysed by glucose-6-phosphate 1-dehydrogenase: zwf (BN855_19700).
- D-Glucono-1,5-lactone 6-phosphate <=> 6-Phospho-D-gluconate. D-Glucono-1,5-lactone 6-phosphate + H2O <=> 6-Phospho-D-gluconate (R02035, EC 3.1.1.31). Catalysed by 6-phosphogluconolactonase: BN855_7560.
- 6-Phospho-D-gluconate <=> D-Ribulose 5-phosphate. 6-Phospho-D-gluconate + NADP+ <=> D-Ribulose 5-phosphate + CO2 + NADPH + H+ (R01528, EC 1.1.1.44). Catalysed by 6-phosphogluconate dehydrogenase: BN855_21670.
- 6-Phospho-D-gluconate <=> D-Ribulose 5-phosphate. 6-Phospho-D-gluconate + NAD+ <=> D-Ribulose 5-phosphate + CO2 + NADH + H+ (R10221, EC 1.1.1.343). Catalysed by 6-phosphogluconate dehydrogenase: BN855_21670.
- beta-D-Glucose 6-phosphate <=> D-Glucono-1,5-lactone 6-phosphate. beta-D-Glucose 6-phosphate + NAD+ <=> D-Glucono-1,5-lactone 6-phosphate + NADH + H+ (R10907, EC 1.1.1.363). Catalysed by glucose-6-phosphate 1-dehydrogenase: zwf.
- alpha-D-Glucose 6-phosphate <=> beta-D-Fructose 6-phosphate (R02740, EC 5.3.1.9). Catalysed by glucose-6-phosphate isomerase: pgi.
- alpha-D-Glucose 6-phosphate <=> D-Fructose 6-phosphate (R13199, EC 5.3.1.9). Catalysed by glucose-6-phosphate isomerase: pgi.
- D-Glucose 1-phosphate <=> D-Glucose 6-phosphate (R08639, EC 5.4.2.2). Catalysed by phosphoglucomutase: pgm.
- D-Glucose 6-phosphate <=> D-Glucose. ATP + D-Glucose <=> ADP + D-Glucose 6-phosphate (R00299, EC 2.7.1.2). Catalysed by glucokinase: glk (BN855_24920).
- D-Gluconic acid <=> 6-Phospho-D-gluconate. ATP + D-Gluconic acid <=> ADP + 6-Phospho-D-gluconate (R01737, EC 2.7.1.12). Catalysed by gluconokinase: BN855_36150, BN855_45620.
- D-Glucose <=> D-Glucono-1,5-lactone. D-Glucose + Ubiquinone <=> D-Glucono-1,5-lactone + Ubiquinol (R06620, EC 1.1.5.2). Catalysed by quinoprotein glucose dehydrogenase: gcd (BN855_1820).
- D-Glucose 6-phosphate <=> D-Fructose 6-phosphate (R00771, EC 5.3.1.9). Catalysed by glucose-6-phosphate isomerase: pgi.
- 1D-myo-Inositol 3-phosphate <=> myo-Inositol. 1D-myo-Inositol 3-phosphate + H2O <=> myo-Inositol + Orthophosphate (R01187, EC 3.1.3.25). Catalysed by myo-inositol-1(or 4)-monophosphatase: suhB (BN855_26350).
- myo-Inositol <=> 2,4,6/3,5-Pentahydroxycyclohexanone. myo-Inositol + NAD+ <=> 2,4,6/3,5-Pentahydroxycyclohexanone + NADH + H+ (R01183, EC 1.1.1.18). Catalysed by myo-inositol 2-dehydrogenase / D-chiro-inositol 1-dehydrogenase: BN855_45000, BN855_45080.
- Starch <=> D-Glucose 1-phosphate. Starch + Orthophosphate <=> Amylose + D-Glucose 1-phosphate (R02111, EC 2.4.1.1). Catalysed by glycogen phosphorylase: BN855_35940, BN855_36070; 4-alpha-glucanotransferase: malQ (BN855_35930).
- Starch <=> Maltose + Dextrin. Starch <=> Dextrin + Maltose (R02112, EC 3.2.1.1). Catalysed by alpha-amylase: BN855_20470, BN855_37510.
- Maltodextrin <=> Maltose. Maltodextrin + H2O <=> Maltose (R11262, EC 3.2.1.1). Catalysed by alpha-amylase: BN855_20470, BN855_37510.
- alpha,alpha-Trehalose <=> D-Glucose. alpha,alpha-Trehalose + H2O <=> 2 D-Glucose (R00010, EC 3.2.1.28). Catalysed by alpha,alpha-trehalase: BN855_18530, treF (BN855_36810).
- L-Homoserine <=> O-Succinyl-L-homoserine. Succinyl-CoA + L-Homoserine <=> CoA + O-Succinyl-L-homoserine (R01777, EC 2.3.1.46). Catalysed by homoserine O-succinyltransferase/O-acetyltransferase: metA (BN855_42440).
- O-Succinyl-L-homoserine <=> Succinate + L-Cystathionine. O-Succinyl-L-homoserine + L-Cysteine <=> L-Cystathionine + Succinate (R03260, EC 2.5.1.48). Catalysed by cystathionine gamma-synthase: metB (BN855_41780).
- Succinate <=> Succinyl-CoA. ATP + Succinate + CoA <=> ADP + Orthophosphate + Succinyl-CoA (R00405, EC 6.2.1.5). Catalysed by succinyl-CoA synthetase alpha subunit: BN855_7140; succinyl-CoA synthetase beta subunit: sucC (BN855_7130).
- Succinate <=> Fumarate. Quinone + Succinate <=> Hydroquinone + Fumarate (R02164, EC 1.3.5.1). Catalysed by succinate dehydrogenase flavoprotein subunit: sdhA (BN855_7090); succinate dehydrogenase iron-sulfur subunit: sdhB (BN855_7100); succinate dehydrogenase cytochrome b subunit: sdhC (BN855_7070); succinate dehydrogenase membrane anchor subunit: sdhD (BN855_7080); succinate dehydrogenase flavoprotein subunit: frdA (BN855_44180); succinate dehydrogenase iron-sulfur subunit: frdB (BN855_44170); succinate dehydrogenase subunit C: frdC (BN855_44160); succinate dehydrogenase subunit D: BN855_44150.
- L-Threonine <=> Glycine. L-Threonine <=> Glycine + Acetaldehyde (R00751, EC 4.1.2.48). Catalysed by threonine aldolase: ltaE (BN855_8780).
- L-Threonine <=> 2-Oxobutanoate. L-Threonine <=> 2-Oxobutanoate + Ammonia (R00996, EC 4.3.1.19). Catalysed by threonine dehydratase: tdcB, ilvA.
- Fe-coproporphyrin III <=> Coproporphyrin III. Fe-coproporphyrin III + 2 H+ <=> Coproporphyrin III + Fe2+ (R11329, EC 4.99.1.9). Catalysed by protoporphyrin/coproporphyrin ferrochelatase: hemH.
- Aminofructose 6-phosphate <=> Iminoerythrose 4-phosphate. Aminofructose 6-phosphate + D-Ribose 5-phosphate <=> Iminoerythrose 4-phosphate + Sedoheptulose 7-phosphate (R06590, EC 2.2.1.1). Catalysed by transketolase: BN855_24230, BN855_24240, tkt, tktA.
- AMP <=> ADP. ATP + AMP <=> 2 ADP (R00127, EC 2.7.4.3). Catalysed by adenylate kinase: BN855_4870.
- IMP <=> 1-(5'-Phosphoribosyl)-5-formamido-4-imidazolecarboxamide. IMP + H2O <=> 1-(5'-Phosphoribosyl)-5-formamido-4-imidazolecarboxamide (R01127, EC 3.5.4.10). Catalysed by phosphoribosylaminoimidazolecarboxamide formyltransferase / IMP cyclohydrolase: purH (BN855_42420).
- IMP <=> Xanthosine 5'-phosphate. IMP + NAD+ + H2O <=> Xanthosine 5'-phosphate + NADH + H+ (R01130, EC 1.1.1.205). Catalysed by IMP dehydrogenase: guaB (BN855_25960).
- Xanthosine 5'-phosphate <=> Xanthine. Xanthosine 5'-phosphate + Diphosphate <=> Xanthine + 5-Phospho-alpha-D-ribose 1-diphosphate (R02142, EC 2.4.2.22, 2.4.2.8). Catalysed by hypoxanthine phosphoribosyltransferase: hpt (BN855_1830); xanthine phosphoribosyltransferase: gpt (BN855_3080).
- Xanthosine 5'-phosphate <=> Xanthosine. Xanthosine 5'-phosphate + H2O <=> Xanthosine + Orthophosphate (R02719, EC 3.1.3.5). Catalysed by 5'-nucleotidase: BN855_6670; 5'/3'-nucleotidase: surE (BN855_29710); 5'-nucleotidase / UDP-sugar diphosphatase: BN855_4940.
- Xanthosine <=> Xanthine. Xanthosine + Orthophosphate <=> Xanthine + alpha-D-Ribose 1-phosphate (R02297, EC 2.4.2.1). Catalysed by purine-nucleoside phosphorylase: xapA (BN855_25060); purine-nucleoside phosphorylase: deoD (BN855_46410); purine/pyrimidine-nucleoside phosphorylase: yaiE (BN855_3860).
- L-Asparagine <=> L-Aspartate. ATP + L-Aspartate + Ammonia <=> AMP + Diphosphate + L-Asparagine (R00483, EC 6.3.1.1). Catalysed by aspartate--ammonia ligase: asnA (BN855_39650).
- L-Asparagine <=> L-Aspartate. L-Asparagine + H2O <=> L-Aspartate + Ammonia (R00485, EC 3.5.1.1). Catalysed by L-asparaginase: BN855_13280, BN855_31780, BN855_36760; L-asparaginase / beta-aspartyl-peptidase: yliA (BN855_8250).
- Sulfate <=> Adenylyl sulfate. ATP + Sulfate <=> Diphosphate + Adenylyl sulfate (R00529, EC 2.7.7.4). Catalysed by sulfate adenylyltransferase subunit 1: BN855_29780; sulfate adenylyltransferase subunit 2: cysD (BN855_29790).
- L-Asparagine <=> L-Aspartate. ATP + L-Aspartate + L-Glutamine + H2O <=> AMP + Diphosphate + L-Asparagine + L-Glutamate (R00578, EC 6.3.5.4). Catalysed by asparagine synthase (glutamine-hydrolysing): asnB (BN855_6660).
- N-Acetylornithine <=> L-Ornithine. N-Acetylornithine + H2O <=> Acetate + L-Ornithine (R00669, EC 3.5.1.16). Catalysed by acetylornithine deacetylase: argE (BN855_41980).
- Ethanol <=> Acetaldehyde. Ethanol + NADP+ <=> Acetaldehyde + NADPH + H+ (R00746, EC 1.1.1.2). Catalysed by alcohol/geraniol dehydrogenase (NADP+): BN855_45630.
- Ethanol <=> Acetaldehyde. Ethanol + NAD+ <=> Acetaldehyde + NADH + H+ (R00754, EC 1.1.1.1). Catalysed by S-(hydroxymethyl)glutathione dehydrogenase / alcohol dehydrogenase: BN855_16730; alcohol dehydrogenase: BN855_25470; acetaldehyde dehydrogenase / alcohol dehydrogenase: adhE (BN855_18030); alcohol dehydrogenase, propanol-preferring: adhP (BN855_16130); alcohol dehydrogenase: BN855_41150.
- 5-Phosphoribosylamine <=> 5-Phospho-alpha-D-ribose 1-diphosphate. 5-Phosphoribosylamine + Diphosphate + L-Glutamate <=> L-Glutamine + 5-Phospho-alpha-D-ribose 1-diphosphate + H2O (R01072, EC 2.4.2.14). Catalysed by amidophosphoribosyltransferase: purF (BN855_24480).
- L-Leucine <=> 4-Methyl-2-oxopentanoate. L-Leucine + 2-Oxoglutarate <=> 4-Methyl-2-oxopentanoate + L-Glutamate (R01090, EC 2.6.1.42). Catalysed by branched-chain amino acid aminotransferase: BN855_39820.
- Butanoyl-CoA <=> Crotonoyl-CoA. Butanoyl-CoA + FAD <=> FADH2 + Crotonoyl-CoA (R01175, EC 1.3.8.7). Catalysed by acyl-CoA dehydrogenase: BN855_8370.
- alpha-D-Glucose <=> beta-D-Glucose (R01602, EC 5.1.3.3). Catalysed by aldose 1-epimerase: galM (BN855_7440).
- beta-D-Glucose <=> beta-D-Glucose 6-phosphate. ATP + beta-D-Glucose <=> ADP + beta-D-Glucose 6-phosphate (R01600, EC 2.7.1.2). Catalysed by glucokinase: glk.
- Apo-[acyl-carrier protein] <=> Acyl-carrier protein. CoA + Apo-[acyl-carrier protein] <=> Adenosine 3',5'-bisphosphate + Acyl-carrier protein (R01625, EC 2.7.8.7). Catalysed by holo-[acyl-carrier protein] synthase: acpS (BN855_26670); enterobactin synthetase component D / holo-[acyl-carrier protein] synthase: entD.
- alpha-D-Glucose <=> alpha-D-Glucose 6-phosphate. ATP + alpha-D-Glucose <=> ADP + alpha-D-Glucose 6-phosphate (R01786, EC 2.7.1.2). Catalysed by glucokinase: glk.
- (S)-3-Hydroxybutanoyl-CoA <=> Acetoacetyl-CoA. (S)-3-Hydroxybutanoyl-CoA + NAD+ <=> Acetoacetyl-CoA + NADH + H+ (R01975, EC 1.1.1.35). Catalysed by 3-hydroxyacyl-CoA dehydrogenase / enoyl-CoA hydratase / 3-hydroxybutyryl-CoA epimerase: fadJ (BN855_24740); 3-hydroxyacyl-CoA dehydrogenase / enoyl-CoA hydratase / 3-hydroxybutyryl-CoA epimerase / enoyl-CoA isomerase: fadB (BN855_40540).
- N-Acetylornithine <=> N-Acetyl-L-glutamate 5-semialdehyde. N-Acetylornithine + 2-Oxoglutarate <=> N-Acetyl-L-glutamate 5-semialdehyde + L-Glutamate (R02283, EC 2.6.1.11). Catalysed by acetylornithine/N-succinyldiaminopimelate aminotransferase: BN855_35470.
- Prunasin <=> Mandelonitrile. Prunasin + H2O <=> Mandelonitrile + D-Glucose (R02558, EC 3.2.1.21). Catalysed by beta-glucosidase: BN855_22560.
- Prunasin <=> Amygdalin. Prunasin + D-Glucose <=> Amygdalin + H2O (R02985, EC 3.2.1.21). Catalysed by beta-glucosidase: BN855_22560.
- (S)-3-Hydroxybutanoyl-CoA <=> Crotonoyl-CoA. (S)-3-Hydroxybutanoyl-CoA <=> Crotonoyl-CoA + H2O (R03026, EC 4.2.1.17). Catalysed by 3-hydroxyacyl-CoA dehydrogenase / enoyl-CoA hydratase / 3-hydroxybutyryl-CoA epimerase: fadJ; 3-hydroxyacyl-CoA dehydrogenase / enoyl-CoA hydratase / 3-hydroxybutyryl-CoA epimerase / enoyl-CoA isomerase: fadB.
- (S)-2-Methylbutanoyl-CoA <=> 2-Methylbut-2-enoyl-CoA. (S)-2-Methylbutanoyl-CoA + Acceptor <=> 2-Methylbut-2-enoyl-CoA + Reduced acceptor (R03172, EC 1.3.8.7). Catalysed by acyl-CoA dehydrogenase: BN855_8370.
- 5-Phosphoribosylamine <=> 5'-Phosphoribosylglycinamide. ATP + 5-Phosphoribosylamine + Glycine <=> ADP + Orthophosphate + 5'-Phosphoribosylglycinamide (R04144, EC 6.3.4.13). Catalysed by phosphoribosylamine---glycine ligase: BN855_42410.
- 5'-Phosphoribosylglycinamide <=> 5'-Phosphoribosyl-N-formylglycinamide. 10-Formyltetrahydrofolate + 5'-Phosphoribosylglycinamide <=> Tetrahydrofolate + 5'-Phosphoribosyl-N-formylglycinamide (R04325, EC 2.1.2.2). Catalysed by phosphoribosylglycinamide formyltransferase 1: BN855_25880.
- 5'-Phosphoribosyl-N-formylglycinamide <=> 2-(Formamido)-N1-(5'-phosphoribosyl)acetamidine. ATP + 5'-Phosphoribosyl-N-formylglycinamide + L-Glutamine + H2O <=> ADP + Orthophosphate + 2-(Formamido)-N1-(5'-phosphoribosyl)acetamidine + L-Glutamate (R04463, EC 6.3.5.3). Catalysed by phosphoribosylformylglycinamidine synthase: purL (BN855_26550).
- 2-(Formamido)-N1-(5'-phosphoribosyl)acetamidine <=> Aminoimidazole ribotide. ATP + 2-(Formamido)-N1-(5'-phosphoribosyl)acetamidine <=> ADP + Orthophosphate + Aminoimidazole ribotide (R04208, EC 6.3.3.1). Catalysed by phosphoribosylformylglycinamidine cyclo-ligase: purM (BN855_25870).
- Aminoimidazole ribotide <=> 5-Carboxyamino-1-(5-phospho-D-ribosyl)imidazole. ATP + Aminoimidazole ribotide + HCO3- <=> ADP + Orthophosphate + 5-Carboxyamino-1-(5-phospho-D-ribosyl)imidazole (R07404, EC 6.3.4.18). Catalysed by 5-(carboxyamino)imidazole ribonucleotide synthase: purK (BN855_5320).
- 5-Carboxyamino-1-(5-phospho-D-ribosyl)imidazole <=> 1-(5-Phospho-D-ribosyl)-5-amino-4-imidazolecarboxylate (R07405, EC 5.4.99.18). Catalysed by 5-(carboxyamino)imidazole ribonucleotide mutase: purE (BN855_5330).
- 1-(5-Phospho-D-ribosyl)-5-amino-4-imidazolecarboxylate <=> 1-(5'-Phosphoribosyl)-5-amino-4-(N-succinocarboxamide)-imidazole. ATP + 1-(5-Phospho-D-ribosyl)-5-amino-4-imidazolecarboxylate + L-Aspartate <=> ADP + Orthophosphate + 1-(5'-Phosphoribosyl)-5-amino-4-(N-succinocarboxamide)-imidazole (R04591, EC 6.3.2.6). Catalysed by phosphoribosylaminoimidazole-succinocarboxamide synthase: BN855_25720.
- 1-(5'-Phosphoribosyl)-5-amino-4-(N-succinocarboxamide)-imidazole <=> 1-(5'-Phosphoribosyl)-5-amino-4-imidazolecarboxamide. 1-(5'-Phosphoribosyl)-5-amino-4-(N-succinocarboxamide)-imidazole <=> Fumarate + 1-(5'-Phosphoribosyl)-5-amino-4-imidazolecarboxamide (R04559, EC 4.3.2.2). Catalysed by adenylosuccinate lyase: purB (BN855_12580).
- 1-(5'-Phosphoribosyl)-5-amino-4-imidazolecarboxamide <=> 1-(5'-Phosphoribosyl)-5-formamido-4-imidazolecarboxamide. 10-Formyltetrahydrofolate + 1-(5'-Phosphoribosyl)-5-amino-4-imidazolecarboxamide <=> Tetrahydrofolate + 1-(5'-Phosphoribosyl)-5-formamido-4-imidazolecarboxamide (R04560, EC 2.1.2.3). Catalysed by phosphoribosylaminoimidazolecarboxamide formyltransferase / IMP cyclohydrolase: purH.
- 5'-Phosphoribosylglycinamide <=> 5'-Phosphoribosyl-N-formylglycinamide. Formate + ATP + 5'-Phosphoribosylglycinamide <=> ADP + Orthophosphate + 5'-Phosphoribosyl-N-formylglycinamide (R06974, EC 6.3.1.21). Catalysed by phosphoribosylglycinamide formyltransferase 2: purT (BN855_19660).
- (2S,3S)-3-Hydroxy-2-methylbutanoyl-CoA <=> 2-Methylacetoacetyl-CoA. (2S,3S)-3-Hydroxy-2-methylbutanoyl-CoA + NAD+ <=> 2-Methylacetoacetyl-CoA + NADH + H+ (R04203, EC 1.1.1.35). Catalysed by 3-hydroxyacyl-CoA dehydrogenase / enoyl-CoA hydratase / 3-hydroxybutyryl-CoA epimerase: fadJ; 3-hydroxyacyl-CoA dehydrogenase / enoyl-CoA hydratase / 3-hydroxybutyryl-CoA epimerase / enoyl-CoA isomerase: fadB.
- (2S,3S)-3-Hydroxy-2-methylbutanoyl-CoA <=> 2-Methylbut-2-enoyl-CoA. (2S,3S)-3-Hydroxy-2-methylbutanoyl-CoA <=> 2-Methylbut-2-enoyl-CoA + H2O (R04204, EC 4.2.1.17). Catalysed by 3-hydroxyacyl-CoA dehydrogenase / enoyl-CoA hydratase / 3-hydroxybutyryl-CoA epimerase: fadJ; 3-hydroxyacyl-CoA dehydrogenase / enoyl-CoA hydratase / 3-hydroxybutyryl-CoA epimerase / enoyl-CoA isomerase: fadB.
- 2-Octaprenyl-6-methoxy-1,4-benzoquinone <=> 2-Octaprenyl-3-methyl-6-methoxy-1,4-benzoquinone. 2-Octaprenyl-6-methoxy-1,4-benzoquinone + S-Adenosyl-L-methionine <=> 2-Octaprenyl-3-methyl-6-methoxy-1,4-benzoquinone + S-Adenosyl-L-homocysteine (R04990). Catalysed by demethylmenaquinone methyltransferase / 2-methoxy-6-polyprenyl-1,4-benzoquinol methylase: BN855_40420.
- 2-Octaprenyl-3-methyl-5-hydroxy-6-methoxy-1,4-benzoquinone <=> Ubiquinone-8. 2-Octaprenyl-3-methyl-5-hydroxy-6-methoxy-1,4-benzoquinone + S-Adenosyl-L-methionine <=> Ubiquinone-8 + S-Adenosyl-L-homocysteine (R05614, EC 2.1.1.64). Catalysed by 2-polyprenyl-6-hydroxyphenyl methylase / 3-demethylubiquinone-9 3-methyltransferase: BN855_23570.
- UDP-glucose <=> D-Glucose 1-phosphate. UTP + D-Glucose 1-phosphate <=> Diphosphate + UDP-glucose (R00289, EC 2.7.7.9). Catalysed by UTP--glucose-1-phosphate uridylyltransferase: galU (BN855_18060), galF (BN855_21870).
- D-Fructose <=> D-Fructose 6-phosphate. ATP + D-Fructose <=> ADP + D-Fructose 6-phosphate (R00760, EC 2.7.1.4). Catalysed by fructokinase: yajF (BN855_3880).
- Sucrose <=> D-Fructose. Sucrose + H2O <=> D-Fructose + D-Glucose (R00801, EC 3.2.1.20). Catalysed by alpha-glucosidase: malZ (BN855_3980).
- UDP-glucose <=> alpha,alpha'-Trehalose 6-phosphate. UDP-glucose + alpha-D-Glucose 6-phosphate <=> UDP + alpha,alpha'-Trehalose 6-phosphate (R02737, EC 2.4.1.15). Catalysed by trehalose 6-phosphate synthase: otsA (BN855_20150).
- alpha,alpha'-Trehalose 6-phosphate <=> alpha,alpha-Trehalose. alpha,alpha'-Trehalose 6-phosphate + H2O <=> alpha,alpha-Trehalose + Orthophosphate (R02778, EC 3.1.3.12). Catalysed by trehalose 6-phosphate phosphatase: BN855_20160.
- Enzyme N6-(dihydrolipoyl)lysine + NAD+ <=> Enzyme N6-(lipoyl)lysine + NADH + H+ (R07618, EC 1.8.1.4). Catalysed by dihydrolipoyl dehydrogenase: lpdA.
- Sinigrin-6-phosphate + H2O <=> Allyl isothiocyanate + Sulfate + D-Glucose 6-phosphate (R13792, EC 3.2.1.86). Catalysed by 6-phospho-beta-glucosidase: BN855_31180, BN855_38670.

Other genes on the map:
- glpE (BN855_35980): conserved hypothetical protein [K02439; EC 2.8.1.1]
- BN855_11520: hypothetical protein [K03621; EC 2.3.1.274]
- BN855_33540: sterol-binding protein [K24843]

Modules complete in this genome:
- Valine/isoleucine biosynthesis, pyruvate => valine / 2-oxobutanoate => isoleucine (M00019)
- Cysteine biosynthesis, serine => cysteine (M00021)
- Shikimate pathway, phosphoenolpyruvate + erythrose-4P => chorismate (M00022)
- Tryptophan biosynthesis, chorismate => tryptophan (M00023)
- Phenylalanine biosynthesis, chorismate => phenylpyruvate => phenylalanine (M00024)
- Riboflavin biosynthesis, plants and bacteria, GTP => riboflavin/FMN/FAD (M00125)
- C10-C20 isoprenoid biosynthesis, bacteria (M00364)
- Histidine biosynthesis, PRPP => histidine (M00026)
- Glyoxylate cycle (M00012)
- Menaquinone biosynthesis, chorismate (+ polyprenyl-PP) => menaquinol (M00116)
- Ubiquinone biosynthesis, prokaryotes, chorismate (+ polyprenyl-PP) => ubiquinol (M00117)
- Pantothenate biosynthesis, valine/L-aspartate => pantothenate (M00119)
- Threonine biosynthesis, aspartate => homoserine => threonine (M00018)
- Heme biosynthesis, plants and bacteria, glutamate => heme (M00121)
- C5 isoprenoid biosynthesis, non-mevalonate pathway (M00096)
- Trehalose biosynthesis, D-glucose-1P => trehalose (M00565)
- Leucine biosynthesis, 2-oxoisovalerate => 2-oxoisocaproate (M00432)
- Siroheme biosynthesis, glutamyl-tRNA => siroheme (M00846)
- dTDP-L-Rha biosynthesis, Glc-1P => dTDP-L-Rha (M00793)
- Ubiquinone biosynthesis, O2-independent, prokaryotes, chorismate (+ polyprenyl-PP) => ubiquinol (M00989)

Related pathways:
- Glycolysis / Gluconeogenesis; Citrate cycle (TCA cycle); Pentose phosphate pathway; Ascorbate and aldarate metabolism; Ubiquinone and other terpenoid-quinone biosynthesis; Arginine biosynthesis; Purine metabolism; Alanine, aspartate and glutamate metabolism; Glycine, serine and threonine metabolism; Monobactam biosynthesis; Cysteine and methionine metabolism; Valine, leucine and isoleucine degradation; Valine, leucine and isoleucine biosynthesis; Lysine biosynthesis; Carbapenem biosynthesis; Histidine metabolism; Tryptophan metabolism; Phenylalanine, tyrosine and tryptophan biosynthesis; Novobiocin biosynthesis; Phosphonate and phosphinate metabolism; Cyanoamino acid metabolism; Starch and sucrose metabolism; Streptomycin biosynthesis; Polyketide sugar unit biosynthesis; Acarbose and validamycin biosynthesis; Glycerophospholipid metabolism; alpha-Linolenic acid metabolism; Glyoxylate and dicarboxylate metabolism; Butanoate metabolism; Riboflavin metabolism; Pantothenate and CoA biosynthesis; Porphyrin metabolism; Terpenoid backbone biosynthesis; Biosynthesis of various plant secondary metabolites; Biosynthesis of siderophore group nonribosomal peptides
